One subsystem of SK_MEL_2_Zielinski_2017_core (PhysiCelldFBA/dfba_sbml_models), a genome-scale metabolic model of Homo sapiens: 4 reactions and 5 genes.
The model file names no subsystems; reactions are grouped by the subsystem or pathway that their identifiers have in BiGG, VMH, KEGG or MetaCyc, so a group may be only a fragment of its pathway.

1. phosphoglycerate dehydrogenase, EC 1.1.1.95
   3-Phospho-D-glycerate + NAD+ → 3-Phosphohydroxypyruvate + H+ + NADH  (cytosol)
   Genes: PHGDH

2. Phosphoserine transaminase, EC 2.6.1.52
   3-Phosphohydroxypyruvate + L-Glutamate → 2-Oxoglutarate + H+ + O-Phospho-L-serine  (cytosol)
   Genes: PSAT1 or PSAT1

3. PSP L, EC 3.1.3.3
   H+ + H2O + O-Phospho-L-serine → Phosphate + L-Serine  (cytosol)
   Genes: PSPHP1 or PSPH

4. glycine hydroxymethyltransferase, reversible, EC 2.1.2.1
   L-Serine + 5,6,7,8-Tetrahydrofolate ⇌ Glycine + H2O + 5,10-Methylenetetrahydrofolate  (cytosol)
   Genes: SHMT1 or SHMT1

Subsystem: Glycine and Serine Metabolism